modelPP_COL (edkerk/pcSecYeastSpecies): Reactions with no subsystem (part 100 of 117)
Organism: Komagataella phaffii GS115
18080 reactions and 849 genes.

reaction | equation | compartment | EC | gene rule | PMID
PAS_chr1-1_0035_Post_translation_PSTA_sec_SEC61SEC63C_complex | PAS_chr1-1_0035_translocate_2 -> PAS_chr1-1_0035_translocate_3 | cytoplasm | - | - | -
PAS_chr1-1_0036 folding into c | PAS_chr1-1_0036_peptide -> PAS_chr1-1_0036_folding | cytoplasm | - | - | -
PAS_chr1-1_0036 Misfolding | PAS_chr1-1_0036_folding -> PAS_chr1-1_0036_misfolding | cytoplasm | - | - | -
PAS_chr1-1_0036 Misfolding | PAS_chr1-1_0036_misfolding -> PAS_chr1-1_0036_subunit | cytoplasm | - | - | -
r_PAS_chr1-1_0036_subunit_degradation | 690 H2O + 690 ATP + PAS_chr1-1_0036_subunit -> 690 H+ + 690 Phosphate + 18 L-Glutamine + 50 L-Glutamate + 690 ADP + 3 L-Methionine + 38 L-Serine + 47 L-Alanine + 33 L-Aspartate + 36 Glycine + 22 L-Asparagine + 21 L-Arginine + 23 L-Phenylalanine + 35 L-Lysine + 12 L-Tyrosine + 35 L-Threonine + 2 L-Cysteine + 44 L-Leucine + 8 L-Histidine + 46 L-Valine + 19 L-Proline + 40 L-Isoleucine | cytoplasm | - | - | -
PAS_chr1-1_0048 folding into c | PAS_chr1-1_0048_peptide -> PAS_chr1-1_0048_folding | cytoplasm | - | - | -
PAS_chr1-1_0048 Misfolding | PAS_chr1-1_0048_folding -> PAS_chr1-1_0048_misfolding | cytoplasm | - | - | -
PAS_chr1-1_0048 Misfolding | PAS_chr1-1_0048_misfolding -> PAS_chr1-1_0048_subunit | cytoplasm | - | - | -
r_PAS_chr1-1_0048_subunit_degradation | 967 H2O + 967 ATP + PAS_chr1-1_0048_subunit -> 967 H+ + 967 Phosphate + 47 L-Glutamine + 42 L-Glutamate + 967 ADP + 16 L-Methionine + 61 L-Serine + 52 L-Alanine + 40 L-Aspartate + 39 Glycine + 24 L-Asparagine + 33 L-Arginine + 5 L-Tryptophan + 43 L-Phenylalanine + 41 L-Lysine + 26 L-Tyrosine + 45 L-Threonine + 15 L-Cysteine + 80 L-Leucine + 15 L-Histidine + 44 L-Valine + 30 L-Proline + 47 L-Isoleucine | cytoplasm | - | - | -
PAS_chr1-1_0084_Post_translation_PSTA_sec_RAC_complex | PAS_chr1-1_0084_peptide -> PAS_chr1-1_0084_translocate_1 | cytoplasm | - | - | -
PAS_chr1-1_0084_Post_translation_PSTA_sec_Ssa1_Ydj1_Snl1_complex | H2O + ATP + PAS_chr1-1_0084_translocate_1 -> H+ + Phosphate + ADP + PAS_chr1-1_0084_translocate_2 | cytoplasm | - | - | -
PAS_chr1-1_0084_Post_translation_PSTA_sec_SEC61SEC63C_complex | PAS_chr1-1_0084_translocate_2 -> PAS_chr1-1_0084_translocate_3 | cytoplasm | - | - | -
PAS_chr1-1_0084_OG_EROG_Pmt2p_Pmt5p_Pmt1p_Pmt6p_Pmt4p_complex ER O-glycosylation | 2 Dolichyl phosphate D-mannose + PAS_chr1-1_0084 -> 2 Dolichyl phosphate + PAS_chr1-1_0084_OG_M1 | endoplasmic reticulum | - | - | -
PAS chr1-1 0084 OG M1 ERAD misfold sec Kar2p complex | 13 ATP + 13 H2O + PAS_chr1-1_0084_OG_M1 -> 13 ADP + 13 Phosphate + 13 H+ + PAS_chr1-1_0084_OG_M1_misf | endoplasmic reticulum | - | - | -
PAS chr1-1 0084 OG M1 ERAD2B | PAS_chr1-1_0084_OG_M1_misf -> PAS_chr1-1_0084_OG_M1_misf_G1 | endoplasmic reticulum | - | - | -
PAS_chr1-1_0084_OG_M1_ER no real function3 | PAS_chr1-1_0084_OG_M1_misf_G1 -> PAS_chr1-1_0084_OG_M1_misf_G2 | endoplasmic reticulum | - | - | -
PAS_chr1-1_0084_OG_M1_ER no real function4 | PAS_chr1-1_0084_OG_M1_misf_G2 -> PAS_chr1-1_0084_OG_M1_misf_G3 | endoplasmic reticulum | - | - | -
PAS chr1-1 0084 OG M1 GPImisfoldII | PAS_chr1-1_0084_OG_M1_misf_G3 -> PAS_chr1-1_0084_OG_M1_misf_G4 | endoplasmic reticulum | - | - | -
PAS chr1-1 0084 OG M1 sec Ubc6p Ubc7p Hrd1p Hrd3p Der1p complex | PAS_chr1-1_0084_OG_M1_misf_G4 -> PAS_chr1-1_0084_OG_M1_misf_G5 | endoplasmic reticulum | - | - | -
PAS chr1-1 0084 OG M1 ERADM2 sec Ubc6p Ubc7p Doa10p complex | PAS_chr1-1_0084_OG_M1_misf_G4 -> PAS_chr1-1_0084_OG_M1_misf_G5 | endoplasmic reticulum | - | - | -
PAS chr1-1 0084 OG M1 cycle accumulation | PAS_chr1-1_0084_OG_M1_misf -> PAS_chr1-1_0084_OG_M1_misf2 | endoplasmic reticulum | - | - | -
PAS chr1-1 0084 OG M1 cycle accumulation sec acc kar2p complex | 130 ATP + 130 H2O + PAS_chr1-1_0084_OG_M1_misf2 -> 130 ADP + 130 Phosphate + 130 H+ + PAS_chr1-1_0084_OG_M1_misfolding_acc | endoplasmic reticulum | - | - | -
PAS_chr1-1_0084_OG_M1_COPII_TransM_ERGL1B_sec_Sec12p_Sar1p_Sec23p_Sec24p_Bet1p_Bos1p_complex Pre budding complex forming for soluble proteins | H2O + GTP + PAS_chr1-1_0084_OG_M1 -> Phosphate + H+ + GDP + PAS_chr1-1_0084_OG_M1_COP_coated | endoplasmic reticulum | - | - | -
PAS_chr1-1_0084_OG_M1_COPII_TransM_ERGL1B_sec_Sec12p_Sar1p_Shl23p_Lst1p_Bet1p_Bos1p_complex Pre budding complex forming for soluble proteins | H2O + GTP + PAS_chr1-1_0084_OG_M1 -> Phosphate + H+ + GDP + PAS_chr1-1_0084_OG_M1_COP_coated | endoplasmic reticulum | - | - | -
PAS_chr1-1_0123_Post_translation_PSTA_sec_RAC_complex | PAS_chr1-1_0123_peptide -> PAS_chr1-1_0123_translocate_1 | cytoplasm | - | - | -
PAS_chr1-1_0123_Post_translation_PSTA_sec_Ssa1_Ydj1_Snl1_complex | H2O + ATP + PAS_chr1-1_0123_translocate_1 -> H+ + Phosphate + ADP + PAS_chr1-1_0123_translocate_2 | cytoplasm | - | - | -
PAS_chr1-1_0123_Post_translation_PSTA_sec_SEC61SEC63C_complex | PAS_chr1-1_0123_translocate_2 -> PAS_chr1-1_0123_translocate_3 | cytoplasm | - | - | -
PAS_chr1-1_0123_OG_EROG_Pmt2p_Pmt5p_Pmt1p_Pmt6p_Pmt4p_complex ER O-glycosylation | Dolichyl phosphate D-mannose + PAS_chr1-1_0123 -> Dolichyl phosphate + PAS_chr1-1_0123_OG_M1 | endoplasmic reticulum | - | - | -
PAS_chr1-1_0123_OG_M1_ERNG_NG_OSTC_complex ER N-glycosylation | 2 (Glc)3(GlcNAc)2(Man)9(PP-Dol)1 + PAS_chr1-1_0123_OG_M1 -> 2 Dolichyl phosphate + PAS_chr1-1_0123_OG_M1_G3M9 | endoplasmic reticulum | - | - | -
PAS_chr1-1_0123_OG_M1_ERNG_FLI_NG_Cwh41p_complex ER Glycan trimming I | 2 H2O + PAS_chr1-1_0123_OG_M1_G3M9 -> 2 D-Glucose + PAS_chr1-1_0123_OG_M1_G2M9 | endoplasmic reticulum | - | - | -
PAS_chr1-1_0123_OG_M1_ERNG_FLII_NG_Rot2p_complex ER Glycan trimming II | 2 H2O + PAS_chr1-1_0123_OG_M1_G2M9 -> 2 D-Glucose + PAS_chr1-1_0123_OG_M1_G1M9 | endoplasmic reticulum | - | - | -
PAS_chr1-1_0123_OG_M1_ERNG_FLIII_NG_Rot2p_complex ER Glycan trimming III | 2 H2O + PAS_chr1-1_0123_OG_M1_G1M9 -> 2 D-Glucose + PAS_chr1-1_0123_OG_M1_M9 | endoplasmic reticulum | - | - | -
PAS_chr1-1_0123_OG_M1_ERNG_FLIV_NG_Mns1p_complex ER demanosylation I | 2 H2O + PAS_chr1-1_0123_OG_M1_M9 -> 2 D-Mannose + PAS_chr1-1_0123_OG_M1_M8 | endoplasmic reticulum | - | - | -
PAS_chr1-1_0123_OG_M1_M8_COPII_TransM_ERGL1B_sec_Sec12p_Sar1p_Sec23p_Sec24p_Bet1p_Bos1p_complex Pre budding complex forming for soluble proteins | H2O + GTP + PAS_chr1-1_0123_OG_M1_M8 -> Phosphate + H+ + GDP + PAS_chr1-1_0123_OG_M1_M8_COP_coated | endoplasmic reticulum | - | - | -
PAS_chr1-1_0123_OG_M1_M8_COPII_TransM_ERGL1B_sec_Sec12p_Sar1p_Shl23p_Lst1p_Bet1p_Bos1p_complex Pre budding complex forming for soluble proteins | H2O + GTP + PAS_chr1-1_0123_OG_M1_M8 -> Phosphate + H+ + GDP + PAS_chr1-1_0123_OG_M1_M8_COP_coated | endoplasmic reticulum | - | - | -
PAS chr1-1 0123 OG M1 M9 ERAD misfold sec Kar2p complex | 24 ATP + 24 H2O + PAS_chr1-1_0123_OG_M1_M9 -> 24 ADP + 24 Phosphate + 24 H+ + PAS_chr1-1_0123_OG_M1_M9_misf | endoplasmic reticulum | - | - | -
PAS chr1-1 0123 OG M1 M9 ERAD2B | PAS_chr1-1_0123_OG_M1_M9_misf -> PAS_chr1-1_0123_OG_M1_M9_misf_G1 | endoplasmic reticulum | - | - | -
PAS_chr1-1_0123_OG_M1_M9_ER demanosylation_s_ERAD3A_sec_Mns1p_complex | 2 H2O + PAS_chr1-1_0123_OG_M1_M9_misf_G1 -> 2 D-Mannose + PAS_chr1-1_0123_OG_M1_M9_misf_G2 | endoplasmic reticulum | - | - | -
PAS_chr1-1_0123_OG_M1_M9_ERNG_FL_NG_Htm1p_Pdi1P complex ER demanosylation | 2 H2O + PAS_chr1-1_0123_OG_M1_M9_misf_G2 -> 2 D-Mannose + PAS_chr1-1_0123_OG_M1_M9_misf_G3 | endoplasmic reticulum | - | - | -
PAS chr1-1 0123 OG M1 M9 GPImisfoldII | PAS_chr1-1_0123_OG_M1_M9_misf_G3 -> PAS_chr1-1_0123_OG_M1_M9_misf_G4 | endoplasmic reticulum | - | - | -
PAS chr1-1 0123 OG M1 M9 sec Ubc6p Ubc7p Hrd1p Hrd3p Der1p complex | PAS_chr1-1_0123_OG_M1_M9_misf_G4 -> PAS_chr1-1_0123_OG_M1_M9_misf_G5 | endoplasmic reticulum | - | - | -
PAS chr1-1 0123 OG M1 M9 ERADM2 sec Ubc6p Ubc7p Doa10p complex | PAS_chr1-1_0123_OG_M1_M9_misf_G4 -> PAS_chr1-1_0123_OG_M1_M9_misf_G5 | endoplasmic reticulum | - | - | -
PAS chr1-1 0123 OG M1 M9 cycle accumulation | PAS_chr1-1_0123_OG_M1_M9_misf -> PAS_chr1-1_0123_OG_M1_M9_misf2 | endoplasmic reticulum | - | - | -
PAS chr1-1 0123 OG M1 M9 cycle accumulation sec acc kar2p complex | 240 ATP + 240 H2O + PAS_chr1-1_0123_OG_M1_M9_misf2 -> 240 ADP + 240 Phosphate + 240 H+ + PAS_chr1-1_0123_OG_M1_M9_misfolding_acc | endoplasmic reticulum | - | - | -
PAS_chr1-1_0150 folding into c | PAS_chr1-1_0150_peptide -> PAS_chr1-1_0150_folding | cytoplasm | - | - | -
PAS_chr1-1_0150 Misfolding | PAS_chr1-1_0150_folding -> PAS_chr1-1_0150_misfolding | cytoplasm | - | - | -
PAS_chr1-1_0150 Misfolding | PAS_chr1-1_0150_misfolding -> PAS_chr1-1_0150_subunit | cytoplasm | - | - | -
r_PAS_chr1-1_0150_subunit_degradation | 738 H2O + 738 ATP + PAS_chr1-1_0150_subunit -> 738 H+ + 738 Phosphate + 27 L-Glutamine + 36 L-Glutamate + 738 ADP + 13 L-Methionine + 46 L-Serine + 14 L-Alanine + 35 L-Aspartate + 16 Glycine + 53 L-Asparagine + 16 L-Arginine + 3 L-Tryptophan + 26 L-Phenylalanine + 41 L-Lysine + 19 L-Tyrosine + 29 L-Threonine + 5 L-Cysteine + 80 L-Leucine + 12 L-Histidine + 36 L-Valine + 22 L-Proline + 40 L-Isoleucine | cytoplasm | - | - | -
PAS_chr1-1_0180 folding into c | PAS_chr1-1_0180_peptide -> PAS_chr1-1_0180_folding | cytoplasm | - | - | -
PAS_chr1-1_0180 Misfolding | PAS_chr1-1_0180_folding -> PAS_chr1-1_0180_misfolding | cytoplasm | - | - | -
PAS_chr1-1_0180 Misfolding | PAS_chr1-1_0180_misfolding -> PAS_chr1-1_0180_subunit | cytoplasm | - | - | -
r_PAS_chr1-1_0180_subunit_degradation | 247 H2O + 247 ATP + PAS_chr1-1_0180_subunit -> 247 H+ + 247 Phosphate + 7 L-Glutamine + 15 L-Glutamate + 247 ADP + 4 L-Methionine + 9 L-Serine + 9 L-Alanine + 11 L-Aspartate + 14 Glycine + 7 L-Asparagine + 10 L-Arginine + 6 L-Tryptophan + 7 L-Phenylalanine + 11 L-Lysine + 5 L-Tyrosine + 12 L-Threonine + L-Cysteine + 29 L-Leucine + 5 L-Histidine + 15 L-Valine + 6 L-Proline + 8 L-Isoleucine | cytoplasm | - | - | -
PAS_chr1-1_0181 folding into c | PAS_chr1-1_0181_peptide -> PAS_chr1-1_0181_folding | cytoplasm | - | - | -
PAS_chr1-1_0181 Misfolding | PAS_chr1-1_0181_folding -> PAS_chr1-1_0181_misfolding | cytoplasm | - | - | -
PAS_chr1-1_0181 Misfolding | PAS_chr1-1_0181_misfolding -> PAS_chr1-1_0181_subunit | cytoplasm | - | - | -
r_PAS_chr1-1_0181_subunit_degradation | 1173 H2O + 1173 ATP + PAS_chr1-1_0181_subunit -> 1173 H+ + 1173 Phosphate + 21 L-Glutamine + 68 L-Glutamate + 1173 ADP + 4 L-Methionine + 80 L-Serine + 74 L-Alanine + 70 L-Aspartate + 43 Glycine + 46 L-Asparagine + 24 L-Arginine + 19 L-Tryptophan + 39 L-Phenylalanine + 61 L-Lysine + 35 L-Tyrosine + 47 L-Threonine + 5 L-Cysteine + 85 L-Leucine + 18 L-Histidine + 86 L-Valine + 35 L-Proline + 44 L-Isoleucine | cytoplasm | - | - | -
PAS_chr1-1_0237 signal peptide recognition | PAS_chr1-1_0237_peptide -> PAS_chr1-1_0237_translocate_1 | cytoplasm | - | - | -
PAS_chr1-1_0237 signal peptide recognition | PAS_chr1-1_0237_translocate_1 -> PAS_chr1-1_0237_translocate_2 | cytoplasm | - | - | -
Biding of PAS_chr1-1_0237-SRPC-SRC to the translocator SEC61C SRCPC and SRC dissociation | 2 H2O + 2 GTP + PAS_chr1-1_0237_translocate_2 -> H+ + 2 Phosphate + 2 GDP + PAS_chr1-1_0237_translocate_3 | cytoplasm | - | - | -
Biding of PAS_chr1-1_0237-SRPC-SRC to the translocator SEC61C alternative SRCPC and SRC dissociation | 2 H2O + 2 GTP + PAS_chr1-1_0237_translocate_2 -> H+ + 2 Phosphate + 2 GDP + PAS_chr1-1_0237_translocate_3 | cytoplasm | - | - | -
PAS_chr1-1_0294 folding into c | PAS_chr1-1_0294_peptide -> PAS_chr1-1_0294_folding | cytoplasm | - | - | -
PAS_chr1-1_0294 Misfolding | PAS_chr1-1_0294_folding -> PAS_chr1-1_0294_misfolding | cytoplasm | - | - | -
PAS_chr1-1_0294 Misfolding | PAS_chr1-1_0294_misfolding -> PAS_chr1-1_0294_subunit | cytoplasm | - | - | -
r_PAS_chr1-1_0294_subunit_degradation | 1567 H2O + 1567 ATP + PAS_chr1-1_0294_subunit -> 1567 H+ + 1567 Phosphate + 61 L-Glutamine + 80 L-Glutamate + 1567 ADP + 14 L-Methionine + 81 L-Serine + 86 L-Alanine + 78 L-Aspartate + 61 Glycine + 53 L-Asparagine + 57 L-Arginine + 19 L-Tryptophan + 55 L-Phenylalanine + 82 L-Lysine + 41 L-Tyrosine + 72 L-Threonine + 13 L-Cysteine + 121 L-Leucine + 27 L-Histidine + 85 L-Valine + 42 L-Proline + 79 L-Isoleucine | cytoplasm | - | - | -
PAS_chr1-1_0367 folding into c | PAS_chr1-1_0367_peptide -> PAS_chr1-1_0367_folding | cytoplasm | - | - | -
PAS_chr1-1_0367 Misfolding | PAS_chr1-1_0367_folding -> PAS_chr1-1_0367_misfolding | cytoplasm | - | - | -
PAS_chr1-1_0367 Misfolding | PAS_chr1-1_0367_misfolding -> PAS_chr1-1_0367_subunit | cytoplasm | - | - | -
r_PAS_chr1-1_0367_subunit_degradation | 456 H2O + 456 ATP + PAS_chr1-1_0367_subunit -> 456 H+ + 456 Phosphate + 18 L-Glutamine + 22 L-Glutamate + 456 ADP + 9 L-Methionine + 33 L-Serine + 15 L-Alanine + 18 L-Aspartate + 26 Glycine + 18 L-Asparagine + 10 L-Arginine + L-Tryptophan + 18 L-Phenylalanine + 31 L-Lysine + 10 L-Tyrosine + 23 L-Threonine + 4 L-Cysteine + 33 L-Leucine + 4 L-Histidine + 20 L-Valine + 23 L-Proline + 16 L-Isoleucine | cytoplasm | - | - | -
PAS_chr1-1_0437_Post_translation_PSTA_sec_RAC_complex | PAS_chr1-1_0437_peptide -> PAS_chr1-1_0437_translocate_1 | cytoplasm | - | - | -
PAS_chr1-1_0437_Post_translation_PSTA_sec_Ssa1_Ydj1_Snl1_complex | H2O + ATP + PAS_chr1-1_0437_translocate_1 -> H+ + Phosphate + ADP + PAS_chr1-1_0437_translocate_2 | cytoplasm | - | - | -
PAS_chr1-1_0437_Post_translation_PSTA_sec_SEC61SEC63C_complex | PAS_chr1-1_0437_translocate_2 -> PAS_chr1-1_0437_translocate_3 | cytoplasm | - | - | -
PAS_chr1-1_0491_Post_translation_PSTA_sec_RAC_complex | PAS_chr1-1_0491_peptide -> PAS_chr1-1_0491_translocate_1 | cytoplasm | - | - | -
PAS_chr1-1_0491_Post_translation_PSTA_sec_Ssa1_Ydj1_Snl1_complex | H2O + ATP + PAS_chr1-1_0491_translocate_1 -> H+ + Phosphate + ADP + PAS_chr1-1_0491_translocate_2 | cytoplasm | - | - | -
PAS_chr1-1_0491_Post_translation_PSTA_sec_SEC61SEC63C_complex | PAS_chr1-1_0491_translocate_2 -> PAS_chr1-1_0491_translocate_3 | cytoplasm | - | - | -
PAS_chr1-1_0491_OG_EROG_Pmt2p_Pmt5p_Pmt1p_Pmt6p_Pmt4p_complex ER O-glycosylation | Dolichyl phosphate D-mannose + PAS_chr1-1_0491 -> Dolichyl phosphate + PAS_chr1-1_0491_OG_M1 | endoplasmic reticulum | - | - | -
PAS chr1-1 0491 OG M1 ERAD misfold sec Kar2p complex | 3 ATP + 3 H2O + PAS_chr1-1_0491_OG_M1 -> 3 ADP + 3 Phosphate + 3 H+ + PAS_chr1-1_0491_OG_M1_misf | endoplasmic reticulum | - | - | -
PAS chr1-1 0491 OG M1 ERAD2B | PAS_chr1-1_0491_OG_M1_misf -> PAS_chr1-1_0491_OG_M1_misf_G1 | endoplasmic reticulum | - | - | -
PAS_chr1-1_0491_OG_M1_ER no real function3 | PAS_chr1-1_0491_OG_M1_misf_G1 -> PAS_chr1-1_0491_OG_M1_misf_G2 | endoplasmic reticulum | - | - | -
PAS_chr1-1_0491_OG_M1_ER no real function4 | PAS_chr1-1_0491_OG_M1_misf_G2 -> PAS_chr1-1_0491_OG_M1_misf_G3 | endoplasmic reticulum | - | - | -
PAS chr1-1 0491 OG M1 GPImisfoldII | PAS_chr1-1_0491_OG_M1_misf_G3 -> PAS_chr1-1_0491_OG_M1_misf_G4 | endoplasmic reticulum | - | - | -
PAS chr1-1 0491 OG M1 sec Ubc6p Ubc7p Hrd1p Hrd3p Der1p complex | PAS_chr1-1_0491_OG_M1_misf_G4 -> PAS_chr1-1_0491_OG_M1_misf_G5 | endoplasmic reticulum | - | - | -
PAS chr1-1 0491 OG M1 ERADM2 sec Ubc6p Ubc7p Doa10p complex | PAS_chr1-1_0491_OG_M1_misf_G4 -> PAS_chr1-1_0491_OG_M1_misf_G5 | endoplasmic reticulum | - | - | -
PAS chr1-1 0491 OG M1 cycle accumulation | PAS_chr1-1_0491_OG_M1_misf -> PAS_chr1-1_0491_OG_M1_misf2 | endoplasmic reticulum | - | - | -
PAS chr1-1 0491 OG M1 cycle accumulation sec acc kar2p complex | 30 ATP + 30 H2O + PAS_chr1-1_0491_OG_M1_misf2 -> 30 ADP + 30 Phosphate + 30 H+ + PAS_chr1-1_0491_OG_M1_misfolding_acc | endoplasmic reticulum | - | - | -
PAS_chr1-1_0491_OG_M1_COPII_TransM_ERGL1B_sec_Sec12p_Sar1p_Sec23p_Sec24p_Bet1p_Bos1p_complex Pre budding complex forming for soluble proteins | H2O + GTP + PAS_chr1-1_0491_OG_M1 -> Phosphate + H+ + GDP + PAS_chr1-1_0491_OG_M1_COP_coated | endoplasmic reticulum | - | - | -
PAS_chr1-1_0491_OG_M1_COPII_TransM_ERGL1B_sec_Sec12p_Sar1p_Shl23p_Lst1p_Bet1p_Bos1p_complex Pre budding complex forming for soluble proteins | H2O + GTP + PAS_chr1-1_0491_OG_M1 -> Phosphate + H+ + GDP + PAS_chr1-1_0491_OG_M1_COP_coated | endoplasmic reticulum | - | - | -
PAS_chr1-3_0053 folding into c | PAS_chr1-3_0053_peptide -> PAS_chr1-3_0053_folding | cytoplasm | - | - | -
PAS_chr1-3_0053 Misfolding | PAS_chr1-3_0053_folding -> PAS_chr1-3_0053_misfolding | cytoplasm | - | - | -
PAS_chr1-3_0053 Misfolding | PAS_chr1-3_0053_misfolding -> PAS_chr1-3_0053_subunit | cytoplasm | - | - | -
r_PAS_chr1-3_0053_subunit_degradation | 466 H2O + 466 ATP + PAS_chr1-3_0053_subunit -> 466 H+ + 466 Phosphate + 11 L-Glutamine + 27 L-Glutamate + 466 ADP + 8 L-Methionine + 30 L-Serine + 23 L-Alanine + 23 L-Aspartate + 15 Glycine + 18 L-Asparagine + 26 L-Arginine + 7 L-Tryptophan + 16 L-Phenylalanine + 28 L-Lysine + 13 L-Tyrosine + 12 L-Threonine + 16 L-Cysteine + 36 L-Leucine + 9 L-Histidine + 19 L-Valine + 12 L-Proline + 11 L-Isoleucine | cytoplasm | - | - | -
PAS_chr1-3_0057 folding into c | PAS_chr1-3_0057_peptide -> PAS_chr1-3_0057_folding | cytoplasm | - | - | -
PAS_chr1-3_0057 Misfolding | PAS_chr1-3_0057_folding -> PAS_chr1-3_0057_misfolding | cytoplasm | - | - | -
PAS_chr1-3_0057 Misfolding | PAS_chr1-3_0057_misfolding -> PAS_chr1-3_0057_subunit | cytoplasm | - | - | -
r_PAS_chr1-3_0057_subunit_degradation | 375 H2O + 375 ATP + PAS_chr1-3_0057_subunit -> 375 H+ + 375 Phosphate + 9 L-Glutamine + 17 L-Glutamate + 375 ADP + 2 L-Methionine + 26 L-Serine + 24 L-Alanine + 21 L-Aspartate + 23 Glycine + 12 L-Asparagine + 10 L-Arginine + 15 L-Tryptophan + 7 L-Phenylalanine + 20 L-Lysine + 6 L-Tyrosine + 11 L-Threonine + 5 L-Cysteine + 18 L-Leucine + 9 L-Histidine + 25 L-Valine + 10 L-Proline + 20 L-Isoleucine | cytoplasm | - | - | -
PAS_chr1-3_0080_Post_translation_PSTA_sec_RAC_complex | PAS_chr1-3_0080_peptide -> PAS_chr1-3_0080_translocate_1 | cytoplasm | - | - | -
PAS_chr1-3_0080_Post_translation_PSTA_sec_Ssa1_Ydj1_Snl1_complex | H2O + ATP + PAS_chr1-3_0080_translocate_1 -> H+ + Phosphate + ADP + PAS_chr1-3_0080_translocate_2 | cytoplasm | - | - | -
PAS_chr1-3_0080_Post_translation_PSTA_sec_SEC61SEC63C_complex | PAS_chr1-3_0080_translocate_2 -> PAS_chr1-3_0080_translocate_3 | cytoplasm | - | - | -
PAS_chr1-3_0091_Post_translation_PSTA_sec_RAC_complex | PAS_chr1-3_0091_peptide -> PAS_chr1-3_0091_translocate_1 | cytoplasm | - | - | -
PAS_chr1-3_0091_Post_translation_PSTA_sec_Ssa1_Ydj1_Snl1_complex | H2O + ATP + PAS_chr1-3_0091_translocate_1 -> H+ + Phosphate + ADP + PAS_chr1-3_0091_translocate_2 | cytoplasm | - | - | -
PAS_chr1-3_0091_Post_translation_PSTA_sec_SEC61SEC63C_complex | PAS_chr1-3_0091_translocate_2 -> PAS_chr1-3_0091_translocate_3 | cytoplasm | - | - | -
PAS_chr1-3_0091_ERNG_NG_OSTC_complex ER N-glycosylation | 2 (Glc)3(GlcNAc)2(Man)9(PP-Dol)1 + PAS_chr1-3_0091 -> 2 Dolichyl phosphate + PAS_chr1-3_0091_G3M9 | endoplasmic reticulum | - | - | -
PAS_chr1-3_0091_ERNG_FLI_NG_Cwh41p_complex ER Glycan trimming I | 2 H2O + PAS_chr1-3_0091_G3M9 -> 2 D-Glucose + PAS_chr1-3_0091_G2M9 | endoplasmic reticulum | - | - | -
PAS_chr1-3_0091_ERNG_FLII_NG_Rot2p_complex ER Glycan trimming II | 2 H2O + PAS_chr1-3_0091_G2M9 -> 2 D-Glucose + PAS_chr1-3_0091_G1M9 | endoplasmic reticulum | - | - | -
PAS_chr1-3_0091_ERNG_FLIII_NG_Rot2p_complex ER Glycan trimming III | 2 H2O + PAS_chr1-3_0091_G1M9 -> 2 D-Glucose + PAS_chr1-3_0091_M9 | endoplasmic reticulum | - | - | -
PAS_chr1-3_0091_ERNG_FLIV_NG_Mns1p_complex ER demanosylation I | 2 H2O + PAS_chr1-3_0091_M9 -> 2 D-Mannose + PAS_chr1-3_0091_M8 | endoplasmic reticulum | - | - | -
PAS_chr1-3_0091_M8_s_COPII_normal_ERGL1A_sec_Sec12p_Sar1p_Sec23p_Sec24p_Erv29p_Bet1p_Bos1p_complex Pre budding complex forming for soluble proteins | H2O + GTP + PAS_chr1-3_0091_M8 -> Phosphate + H+ + GDP + PAS_chr1-3_0091_M8_COP_coated | endoplasmic reticulum | - | - | -
PAS_chr1-3_0091_M8_s_COPII_normal_ERGL1A_sec_Sec12p_Sar1p_Shl23p_Lst1p_Erv29p_Bet1p_Bos1p_complex Pre budding complex forming for soluble proteins | H2O + GTP + PAS_chr1-3_0091_M8 -> Phosphate + H+ + GDP + PAS_chr1-3_0091_M8_COP_coated | endoplasmic reticulum | - | - | -
PAS chr1-3 0091 M9 ERAD misfold sec Kar2p complex | 6 ATP + 6 H2O + PAS_chr1-3_0091_M9 -> 6 ADP + 6 Phosphate + 6 H+ + PAS_chr1-3_0091_M9_misf | endoplasmic reticulum | - | - | -
PAS chr1-3 0091 M9 ERAD2B | PAS_chr1-3_0091_M9_misf -> PAS_chr1-3_0091_M9_misf_G1 | endoplasmic reticulum | - | - | -
PAS_chr1-3_0091_M9_ER demanosylation_s_ERAD3A_sec_Mns1p_complex | 2 H2O + PAS_chr1-3_0091_M9_misf_G1 -> 2 D-Mannose + PAS_chr1-3_0091_M9_misf_G2 | endoplasmic reticulum | - | - | -
PAS_chr1-3_0091_M9_ERNG_FL_NG_Htm1p_Pdi1P complex ER demanosylation | 2 H2O + PAS_chr1-3_0091_M9_misf_G2 -> 2 D-Mannose + PAS_chr1-3_0091_M9_misf_G3 | endoplasmic reticulum | - | - | -
PAS chr1-3 0091 M9 GPImisfoldII | PAS_chr1-3_0091_M9_misf_G3 -> PAS_chr1-3_0091_M9_misf_G4 | endoplasmic reticulum | - | - | -
PAS_chr1-3_0091_M9_Survaliancecplx formation of misfoled protein_Yos9p_Hrd3p_Hrd1p_Usa1p_Der1p | PAS_chr1-3_0091_M9_misf_G4 -> PAS_chr1-3_0091_M9_misf_G5 | endoplasmic reticulum | - | - | -
PAS chr1-3 0091 M9 cycle accumulation | PAS_chr1-3_0091_M9_misf -> PAS_chr1-3_0091_M9_misf2 | endoplasmic reticulum | - | - | -
PAS chr1-3 0091 M9 cycle accumulation sec acc kar2p complex | 60 ATP + 60 H2O + PAS_chr1-3_0091_M9_misf2 -> 60 ADP + 60 Phosphate + 60 H+ + PAS_chr1-3_0091_M9_misfolding_acc | endoplasmic reticulum | - | - | -
PAS_chr1-3_0140 folding into c | PAS_chr1-3_0140_peptide -> PAS_chr1-3_0140_folding | cytoplasm | - | - | -
PAS_chr1-3_0140 Misfolding | PAS_chr1-3_0140_folding -> PAS_chr1-3_0140_misfolding | cytoplasm | - | - | -
PAS_chr1-3_0140 Misfolding | PAS_chr1-3_0140_misfolding -> PAS_chr1-3_0140_subunit | cytoplasm | - | - | -
r_PAS_chr1-3_0140_subunit_degradation | 197 H2O + 197 ATP + PAS_chr1-3_0140_subunit -> 197 H+ + 197 Phosphate + 9 L-Glutamine + 13 L-Glutamate + 197 ADP + 5 L-Methionine + 6 L-Serine + 7 L-Alanine + 11 L-Aspartate + 5 Glycine + 5 L-Asparagine + 8 L-Arginine + L-Tryptophan + 5 L-Phenylalanine + 15 L-Lysine + 9 L-Tyrosine + 5 L-Threonine + 2 L-Cysteine + 21 L-Leucine + 3 L-Histidine + 10 L-Valine + 13 L-Isoleucine | cytoplasm | - | - | -
PAS_chr1-3_0161_Post_translation_PSTB_sec_Sgt2_Get4_Get5_complex | PAS_chr1-3_0161_peptide -> PAS_chr1-3_0161_translocate_1 | cytoplasm | - | - | -
PAS_chr1-3_0161_Post_translation_PSTB_sec_Get3_complex | H2O + ATP + PAS_chr1-3_0161_translocate_1 -> H+ + Phosphate + ADP + PAS_chr1-3_0161_translocate_2 | cytoplasm | - | - | -
PAS_chr1-3_0202_Post_translation_PSTA_sec_RAC_complex | PAS_chr1-3_0202_peptide -> PAS_chr1-3_0202_translocate_1 | cytoplasm | - | - | -
PAS_chr1-3_0202_Post_translation_PSTA_sec_Ssa1_Ydj1_Snl1_complex | H2O + ATP + PAS_chr1-3_0202_translocate_1 -> H+ + Phosphate + ADP + PAS_chr1-3_0202_translocate_2 | cytoplasm | - | - | -
PAS_chr1-3_0202_Post_translation_PSTA_sec_SEC61SEC63C_complex | PAS_chr1-3_0202_translocate_2 -> PAS_chr1-3_0202_translocate_3 | cytoplasm | - | - | -
PAS_chr1-3_0202_OG_EROG_Pmt2p_Pmt5p_Pmt1p_Pmt6p_Pmt4p_complex ER O-glycosylation | Dolichyl phosphate D-mannose + PAS_chr1-3_0202 -> Dolichyl phosphate + PAS_chr1-3_0202_OG_M1 | endoplasmic reticulum | - | - | -
PAS chr1-3 0202 OG M1 ERAD misfold sec Kar2p complex | 12 ATP + 12 H2O + PAS_chr1-3_0202_OG_M1 -> 12 ADP + 12 Phosphate + 12 H+ + PAS_chr1-3_0202_OG_M1_misf | endoplasmic reticulum | - | - | -
PAS chr1-3 0202 OG M1 ERAD2B | PAS_chr1-3_0202_OG_M1_misf -> PAS_chr1-3_0202_OG_M1_misf_G1 | endoplasmic reticulum | - | - | -
PAS_chr1-3_0202_OG_M1_ER no real function3 | PAS_chr1-3_0202_OG_M1_misf_G1 -> PAS_chr1-3_0202_OG_M1_misf_G2 | endoplasmic reticulum | - | - | -
PAS_chr1-3_0202_OG_M1_ER no real function4 | PAS_chr1-3_0202_OG_M1_misf_G2 -> PAS_chr1-3_0202_OG_M1_misf_G3 | endoplasmic reticulum | - | - | -
PAS chr1-3 0202 OG M1 GPImisfoldII | PAS_chr1-3_0202_OG_M1_misf_G3 -> PAS_chr1-3_0202_OG_M1_misf_G4 | endoplasmic reticulum | - | - | -
PAS chr1-3 0202 OG M1 sec Ubc6p Ubc7p Hrd1p Hrd3p Der1p complex | PAS_chr1-3_0202_OG_M1_misf_G4 -> PAS_chr1-3_0202_OG_M1_misf_G5 | endoplasmic reticulum | - | - | -
PAS chr1-3 0202 OG M1 ERADM2 sec Ubc6p Ubc7p Doa10p complex | PAS_chr1-3_0202_OG_M1_misf_G4 -> PAS_chr1-3_0202_OG_M1_misf_G5 | endoplasmic reticulum | - | - | -
PAS chr1-3 0202 OG M1 cycle accumulation | PAS_chr1-3_0202_OG_M1_misf -> PAS_chr1-3_0202_OG_M1_misf2 | endoplasmic reticulum | - | - | -
PAS chr1-3 0202 OG M1 cycle accumulation sec acc kar2p complex | 120 ATP + 120 H2O + PAS_chr1-3_0202_OG_M1_misf2 -> 120 ADP + 120 Phosphate + 120 H+ + PAS_chr1-3_0202_OG_M1_misfolding_acc | endoplasmic reticulum | - | - | -
PAS_chr1-3_0202_OG_M1_COPII_TransM_ERGL1B_sec_Sec12p_Sar1p_Sec23p_Sec24p_Bet1p_Bos1p_complex Pre budding complex forming for soluble proteins | H2O + GTP + PAS_chr1-3_0202_OG_M1 -> Phosphate + H+ + GDP + PAS_chr1-3_0202_OG_M1_COP_coated | endoplasmic reticulum | - | - | -
PAS_chr1-3_0202_OG_M1_COPII_TransM_ERGL1B_sec_Sec12p_Sar1p_Shl23p_Lst1p_Bet1p_Bos1p_complex Pre budding complex forming for soluble proteins | H2O + GTP + PAS_chr1-3_0202_OG_M1 -> Phosphate + H+ + GDP + PAS_chr1-3_0202_OG_M1_COP_coated | endoplasmic reticulum | - | - | -
PAS_chr1-3_0209_Post_translation_PSTB_sec_Sgt2_Get4_Get5_complex | PAS_chr1-3_0209_peptide -> PAS_chr1-3_0209_translocate_1 | cytoplasm | - | - | -
PAS_chr1-3_0209_Post_translation_PSTB_sec_Get3_complex | H2O + ATP + PAS_chr1-3_0209_translocate_1 -> H+ + Phosphate + ADP + PAS_chr1-3_0209_translocate_2 | cytoplasm | - | - | -
PAS_chr1-3_0236_Post_translation_PSTA_sec_RAC_complex | PAS_chr1-3_0236_peptide -> PAS_chr1-3_0236_translocate_1 | cytoplasm | - | - | -
PAS_chr1-3_0236_Post_translation_PSTA_sec_Ssa1_Ydj1_Snl1_complex | H2O + ATP + PAS_chr1-3_0236_translocate_1 -> H+ + Phosphate + ADP + PAS_chr1-3_0236_translocate_2 | cytoplasm | - | - | -
PAS_chr1-3_0236_Post_translation_PSTA_sec_SEC61SEC63C_complex | PAS_chr1-3_0236_translocate_2 -> PAS_chr1-3_0236_translocate_3 | cytoplasm | - | - | -
PAS_chr1-3_0236_ERNG_NG_OSTC_complex ER N-glycosylation | (Glc)3(GlcNAc)2(Man)9(PP-Dol)1 + PAS_chr1-3_0236 -> Dolichyl phosphate + PAS_chr1-3_0236_G3M9 | endoplasmic reticulum | - | - | -
PAS_chr1-3_0236_ERNG_FLI_NG_Cwh41p_complex ER Glycan trimming I | H2O + PAS_chr1-3_0236_G3M9 -> D-Glucose + PAS_chr1-3_0236_G2M9 | endoplasmic reticulum | - | - | -
PAS_chr1-3_0236_ERNG_FLII_NG_Rot2p_complex ER Glycan trimming II | H2O + PAS_chr1-3_0236_G2M9 -> D-Glucose + PAS_chr1-3_0236_G1M9 | endoplasmic reticulum | - | - | -
PAS_chr1-3_0236_ERNG_FLIII_NG_Rot2p_complex ER Glycan trimming III | H2O + PAS_chr1-3_0236_G1M9 -> D-Glucose + PAS_chr1-3_0236_M9 | endoplasmic reticulum | - | - | -
PAS_chr1-3_0236_ERNG_FLIV_NG_Mns1p_complex ER demanosylation I | H2O + PAS_chr1-3_0236_M9 -> D-Mannose + PAS_chr1-3_0236_M8 | endoplasmic reticulum | - | - | -
PAS_chr1-3_0236_M8_COPII_TransM_ERGL1B_sec_Sec12p_Sar1p_Sec23p_Sec24p_Bet1p_Bos1p_complex Pre budding complex forming for soluble proteins | H2O + GTP + PAS_chr1-3_0236_M8 -> Phosphate + H+ + GDP + PAS_chr1-3_0236_M8_COP_coated | endoplasmic reticulum | - | - | -
PAS_chr1-3_0236_M8_COPII_TransM_ERGL1B_sec_Sec12p_Sar1p_Shl23p_Lst1p_Bet1p_Bos1p_complex Pre budding complex forming for soluble proteins | H2O + GTP + PAS_chr1-3_0236_M8 -> Phosphate + H+ + GDP + PAS_chr1-3_0236_M8_COP_coated | endoplasmic reticulum | - | - | -
PAS chr1-3 0236 M9 ERAD misfold sec Kar2p complex | 5 ATP + 5 H2O + PAS_chr1-3_0236_M9 -> 5 ADP + 5 Phosphate + 5 H+ + PAS_chr1-3_0236_M9_misf | endoplasmic reticulum | - | - | -
PAS chr1-3 0236 M9 ERAD2B | PAS_chr1-3_0236_M9_misf -> PAS_chr1-3_0236_M9_misf_G1 | endoplasmic reticulum | - | - | -
PAS_chr1-3_0236_M9_ER demanosylation_s_ERAD3A_sec_Mns1p_complex | H2O + PAS_chr1-3_0236_M9_misf_G1 -> D-Mannose + PAS_chr1-3_0236_M9_misf_G2 | endoplasmic reticulum | - | - | -
PAS_chr1-3_0236_M9_ERNG_FL_NG_Htm1p_Pdi1P complex ER demanosylation | H2O + PAS_chr1-3_0236_M9_misf_G2 -> D-Mannose + PAS_chr1-3_0236_M9_misf_G3 | endoplasmic reticulum | - | - | -
PAS chr1-3 0236 M9 GPImisfoldII | PAS_chr1-3_0236_M9_misf_G3 -> PAS_chr1-3_0236_M9_misf_G4 | endoplasmic reticulum | - | - | -
PAS chr1-3 0236 M9 sec Ubc6p Ubc7p Hrd1p Hrd3p Der1p complex | PAS_chr1-3_0236_M9_misf_G4 -> PAS_chr1-3_0236_M9_misf_G5 | endoplasmic reticulum | - | - | -
PAS chr1-3 0236 M9 ERADM2 sec Ubc6p Ubc7p Doa10p complex | PAS_chr1-3_0236_M9_misf_G4 -> PAS_chr1-3_0236_M9_misf_G5 | endoplasmic reticulum | - | - | -
PAS chr1-3 0236 M9 cycle accumulation | PAS_chr1-3_0236_M9_misf -> PAS_chr1-3_0236_M9_misf2 | endoplasmic reticulum | - | - | -
PAS chr1-3 0236 M9 cycle accumulation sec acc kar2p complex | 50 ATP + 50 H2O + PAS_chr1-3_0236_M9_misf2 -> 50 ADP + 50 Phosphate + 50 H+ + PAS_chr1-3_0236_M9_misfolding_acc | endoplasmic reticulum | - | - | -
PAS_chr1-4_0010 folding into c | PAS_chr1-4_0010_peptide -> PAS_chr1-4_0010_folding | cytoplasm | - | - | -
PAS_chr1-4_0010 Misfolding | PAS_chr1-4_0010_folding -> PAS_chr1-4_0010_misfolding | cytoplasm | - | - | -
PAS_chr1-4_0010 Misfolding | PAS_chr1-4_0010_misfolding -> PAS_chr1-4_0010_subunit | cytoplasm | - | - | -
r_PAS_chr1-4_0010_subunit_degradation | 871 H2O + 871 ATP + PAS_chr1-4_0010_subunit -> 871 H+ + 871 Phosphate + 27 L-Glutamine + 50 L-Glutamate + 871 ADP + 15 L-Methionine + 56 L-Serine + 38 L-Alanine + 40 L-Aspartate + 15 Glycine + 34 L-Asparagine + 31 L-Arginine + 3 L-Tryptophan + 23 L-Phenylalanine + 43 L-Lysine + 20 L-Tyrosine + 35 L-Threonine + 9 L-Cysteine + 84 L-Leucine + 8 L-Histidine + 51 L-Valine + 31 L-Proline + 58 L-Isoleucine | cytoplasm | - | - | -
PAS_chr1-4_0034 folding into c | PAS_chr1-4_0034_peptide -> PAS_chr1-4_0034_folding | cytoplasm | - | - | -
PAS_chr1-4_0034 Misfolding | PAS_chr1-4_0034_folding -> PAS_chr1-4_0034_misfolding | cytoplasm | - | - | -
PAS_chr1-4_0034 Misfolding | PAS_chr1-4_0034_misfolding -> PAS_chr1-4_0034_subunit | cytoplasm | - | - | -
r_PAS_chr1-4_0034_subunit_degradation | 403 H2O + 403 ATP + PAS_chr1-4_0034_subunit -> 403 H+ + 403 Phosphate + 12 L-Glutamine + 25 L-Glutamate + 403 ADP + 9 L-Methionine + 21 L-Serine + 12 L-Alanine + 16 L-Aspartate + 14 Glycine + 17 L-Asparagine + 16 L-Arginine + 3 L-Tryptophan + 17 L-Phenylalanine + 16 L-Lysine + 15 L-Tyrosine + 11 L-Threonine + 5 L-Cysteine + 28 L-Leucine + 9 L-Histidine + 20 L-Valine + 19 L-Proline + 26 L-Isoleucine | cytoplasm | - | - | -
PAS_chr1-4_0037_Post_translation_PSTA_sec_RAC_complex | PAS_chr1-4_0037_peptide -> PAS_chr1-4_0037_translocate_1 | cytoplasm | - | - | -
PAS_chr1-4_0037_Post_translation_PSTA_sec_Ssa1_Ydj1_Snl1_complex | H2O + ATP + PAS_chr1-4_0037_translocate_1 -> H+ + Phosphate + ADP + PAS_chr1-4_0037_translocate_2 | cytoplasm | - | - | -
PAS_chr1-4_0037_Post_translation_PSTA_sec_SEC61SEC63C_complex | PAS_chr1-4_0037_translocate_2 -> PAS_chr1-4_0037_translocate_3 | cytoplasm | - | - | -
PAS_chr1-4_0037_ERNG_NG_OSTC_complex ER N-glycosylation | (Glc)3(GlcNAc)2(Man)9(PP-Dol)1 + PAS_chr1-4_0037 -> Dolichyl phosphate + PAS_chr1-4_0037_G3M9 | endoplasmic reticulum | - | - | -
PAS_chr1-4_0037_ERNG_FLI_NG_Cwh41p_complex ER Glycan trimming I | H2O + PAS_chr1-4_0037_G3M9 -> D-Glucose + PAS_chr1-4_0037_G2M9 | endoplasmic reticulum | - | - | -
PAS_chr1-4_0037_ERNG_FLII_NG_Rot2p_complex ER Glycan trimming II | H2O + PAS_chr1-4_0037_G2M9 -> D-Glucose + PAS_chr1-4_0037_G1M9 | endoplasmic reticulum | - | - | -
PAS_chr1-4_0037_ERNG_FLIII_NG_Rot2p_complex ER Glycan trimming III | H2O + PAS_chr1-4_0037_G1M9 -> D-Glucose + PAS_chr1-4_0037_M9 | endoplasmic reticulum | - | - | -
PAS_chr1-4_0037_ERNG_FLIV_NG_Mns1p_complex ER demanosylation I | H2O + PAS_chr1-4_0037_M9 -> D-Mannose + PAS_chr1-4_0037_M8 | endoplasmic reticulum | - | - | -
PAS_chr1-4_0037_M8_COPII_TransM_ERGL1B_sec_Sec12p_Sar1p_Sec23p_Sec24p_Bet1p_Bos1p_complex Pre budding complex forming for soluble proteins | H2O + GTP + PAS_chr1-4_0037_M8 -> Phosphate + H+ + GDP + PAS_chr1-4_0037_M8_COP_coated | endoplasmic reticulum | - | - | -
PAS_chr1-4_0037_M8_COPII_TransM_ERGL1B_sec_Sec12p_Sar1p_Shl23p_Lst1p_Bet1p_Bos1p_complex Pre budding complex forming for soluble proteins | H2O + GTP + PAS_chr1-4_0037_M8 -> Phosphate + H+ + GDP + PAS_chr1-4_0037_M8_COP_coated | endoplasmic reticulum | - | - | -
PAS chr1-4 0037 M9 ERAD misfold sec Kar2p complex | 17 ATP + 17 H2O + PAS_chr1-4_0037_M9 -> 17 ADP + 17 Phosphate + 17 H+ + PAS_chr1-4_0037_M9_misf | endoplasmic reticulum | - | - | -
PAS chr1-4 0037 M9 ERAD2B | PAS_chr1-4_0037_M9_misf -> PAS_chr1-4_0037_M9_misf_G1 | endoplasmic reticulum | - | - | -
PAS_chr1-4_0037_M9_ER demanosylation_s_ERAD3A_sec_Mns1p_complex | H2O + PAS_chr1-4_0037_M9_misf_G1 -> D-Mannose + PAS_chr1-4_0037_M9_misf_G2 | endoplasmic reticulum | - | - | -
PAS_chr1-4_0037_M9_ERNG_FL_NG_Htm1p_Pdi1P complex ER demanosylation | H2O + PAS_chr1-4_0037_M9_misf_G2 -> D-Mannose + PAS_chr1-4_0037_M9_misf_G3 | endoplasmic reticulum | - | - | -
PAS chr1-4 0037 M9 GPImisfoldII | PAS_chr1-4_0037_M9_misf_G3 -> PAS_chr1-4_0037_M9_misf_G4 | endoplasmic reticulum | - | - | -
PAS chr1-4 0037 M9 sec Ubc6p Ubc7p Hrd1p Hrd3p Der1p complex | PAS_chr1-4_0037_M9_misf_G4 -> PAS_chr1-4_0037_M9_misf_G5 | endoplasmic reticulum | - | - | -
PAS chr1-4 0037 M9 ERADM2 sec Ubc6p Ubc7p Doa10p complex | PAS_chr1-4_0037_M9_misf_G4 -> PAS_chr1-4_0037_M9_misf_G5 | endoplasmic reticulum | - | - | -
PAS chr1-4 0037 M9 cycle accumulation | PAS_chr1-4_0037_M9_misf -> PAS_chr1-4_0037_M9_misf2 | endoplasmic reticulum | - | - | -
PAS chr1-4 0037 M9 cycle accumulation sec acc kar2p complex | 170 ATP + 170 H2O + PAS_chr1-4_0037_M9_misf2 -> 170 ADP + 170 Phosphate + 170 H+ + PAS_chr1-4_0037_M9_misfolding_acc | endoplasmic reticulum | - | - | -
PAS_chr1-4_0113 folding into c | PAS_chr1-4_0113_peptide -> PAS_chr1-4_0113_folding | cytoplasm | - | - | -
PAS_chr1-4_0113 Misfolding | PAS_chr1-4_0113_folding -> PAS_chr1-4_0113_misfolding | cytoplasm | - | - | -
PAS_chr1-4_0113 Misfolding | PAS_chr1-4_0113_misfolding -> PAS_chr1-4_0113_subunit | cytoplasm | - | - | -
r_PAS_chr1-4_0113_subunit_degradation | 456 H2O + 456 ATP + PAS_chr1-4_0113_subunit -> 456 H+ + 456 Phosphate + 17 L-Glutamine + 26 L-Glutamate + 456 ADP + 13 L-Methionine + 43 L-Serine + 39 L-Alanine + 22 L-Aspartate + 36 Glycine + 19 L-Asparagine + 5 L-Arginine + 7 L-Phenylalanine + 29 L-Lysine + 9 L-Tyrosine + 14 L-Threonine + L-Cysteine + 30 L-Leucine + 2 L-Histidine + 15 L-Valine + 13 L-Proline + 12 L-Isoleucine | cytoplasm | - | - | -
PAS_chr1-4_0134 folding into c | PAS_chr1-4_0134_peptide -> PAS_chr1-4_0134_folding | cytoplasm | - | - | -
PAS_chr1-4_0134 Misfolding | PAS_chr1-4_0134_folding -> PAS_chr1-4_0134_misfolding | cytoplasm | - | - | -
PAS_chr1-4_0134 Misfolding | PAS_chr1-4_0134_misfolding -> PAS_chr1-4_0134_subunit | cytoplasm | - | - | -
r_PAS_chr1-4_0134_subunit_degradation | 737 H2O + 737 ATP + PAS_chr1-4_0134_subunit -> 737 H+ + 737 Phosphate + 29 L-Glutamine + 38 L-Glutamate + 737 ADP + 7 L-Methionine + 45 L-Serine + 34 L-Alanine + 42 L-Aspartate + 19 Glycine + 34 L-Asparagine + 32 L-Arginine + 4 L-Tryptophan + 18 L-Phenylalanine + 46 L-Lysine + 24 L-Tyrosine + 22 L-Threonine + 2 L-Cysteine + 63 L-Leucine + 17 L-Histidine + 36 L-Valine + 16 L-Proline + 40 L-Isoleucine | cytoplasm | - | - | -
PAS_chr1-4_0158 folding into c | PAS_chr1-4_0158_peptide -> PAS_chr1-4_0158_folding | cytoplasm | - | - | -
PAS_chr1-4_0158 Misfolding | PAS_chr1-4_0158_folding -> PAS_chr1-4_0158_misfolding | cytoplasm | - | - | -
PAS_chr1-4_0158 Misfolding | PAS_chr1-4_0158_misfolding -> PAS_chr1-4_0158_subunit | cytoplasm | - | - | -
r_PAS_chr1-4_0158_subunit_degradation | 282 H2O + 282 ATP + PAS_chr1-4_0158_subunit -> 282 H+ + 282 Phosphate + 6 L-Glutamine + 33 L-Glutamate + 282 ADP + 2 L-Methionine + 16 L-Serine + 15 L-Alanine + 26 L-Aspartate + 9 Glycine + 7 L-Asparagine + 7 L-Arginine + 2 L-Tryptophan + 13 L-Phenylalanine + 27 L-Lysine + 3 L-Tyrosine + 9 L-Threonine + 16 L-Leucine + 3 L-Histidine + 10 L-Valine + 8 L-Proline + 6 L-Isoleucine | cytoplasm | - | - | -
PAS_chr1-4_0210 folding into c | PAS_chr1-4_0210_peptide -> PAS_chr1-4_0210_folding | cytoplasm | - | - | -
PAS_chr1-4_0210 Misfolding | PAS_chr1-4_0210_folding -> PAS_chr1-4_0210_misfolding | cytoplasm | - | - | -
PAS_chr1-4_0210 Misfolding | PAS_chr1-4_0210_misfolding -> PAS_chr1-4_0210_subunit | cytoplasm | - | - | -
r_PAS_chr1-4_0210_subunit_degradation | 812 H2O + 812 ATP + PAS_chr1-4_0210_subunit -> 812 H+ + 812 Phosphate + 19 L-Glutamine + 48 L-Glutamate + 812 ADP + 6 L-Methionine + 55 L-Serine + 32 L-Alanine + 41 L-Aspartate + 24 Glycine + 37 L-Asparagine + 33 L-Arginine + L-Tryptophan + 18 L-Phenylalanine + 65 L-Lysine + 28 L-Tyrosine + 33 L-Threonine + 2 L-Cysteine + 87 L-Leucine + 9 L-Histidine + 29 L-Valine + 20 L-Proline + 39 L-Isoleucine | cytoplasm | - | - | -
PAS_chr1-4_0231 folding into c | PAS_chr1-4_0231_peptide -> PAS_chr1-4_0231_folding | cytoplasm | - | - | -
PAS_chr1-4_0231 Misfolding | PAS_chr1-4_0231_folding -> PAS_chr1-4_0231_misfolding | cytoplasm | - | - | -
PAS_chr1-4_0231 Misfolding | PAS_chr1-4_0231_misfolding -> PAS_chr1-4_0231_subunit | cytoplasm | - | - | -
r_PAS_chr1-4_0231_subunit_degradation | 1730 H2O + 1730 ATP + PAS_chr1-4_0231_subunit -> 1730 H+ + 1730 Phosphate + 75 L-Glutamine + 56 L-Glutamate + 1730 ADP + 7 L-Methionine + 176 L-Serine + 119 L-Alanine + 58 L-Aspartate + 77 Glycine + 95 L-Asparagine + 48 L-Arginine + 20 L-Tryptophan + 50 L-Phenylalanine + 61 L-Lysine + 28 L-Tyrosine + 89 L-Threonine + 2 L-Cysteine + 114 L-Leucine + 20 L-Histidine + 68 L-Valine + 107 L-Proline + 62 L-Isoleucine | cytoplasm | - | - | -
PAS_chr1-4_0317 folding into c | PAS_chr1-4_0317_peptide -> PAS_chr1-4_0317_folding | cytoplasm | - | - | -
PAS_chr1-4_0317 Misfolding | PAS_chr1-4_0317_folding -> PAS_chr1-4_0317_misfolding | cytoplasm | - | - | -
PAS_chr1-4_0317 Misfolding | PAS_chr1-4_0317_misfolding -> PAS_chr1-4_0317_subunit | cytoplasm | - | - | -